One subsystem of KBase model GCF_000802245.2, a genome-scale metabolic model of Streptomyces pluripotens: 11 reactions and 11 genes.
The model file names no subsystems; reactions are grouped by the subsystem or pathway that their identifiers have in BiGG, VMH, KEGG or MetaCyc, so a group may be only a fragment of its pathway.

reaction | equation | compartment | EC | gene rule | PMID
(S)-malate:NAD+ oxidoreductase | NAD + L-Malate ⇌ NADH + Oxaloacetate + H+ | cytosol | 1.1.1.299, 1.1.1.37 | LK06_RS20395 | -
acetyl-CoA:oxaloacetate C-acetyltransferase (thioester-hydrolysing) | H2O + Acetyl-CoA + Oxaloacetate → CoA + H+ + Citrate | cytosol | 2.3.3.1, 2.3.3.16, 2.3.3.3 | LK06_RS25355 and LK06_RS10610 and LK06_RS18690 | -
citrate hydro-lyase (cis-aconitate-forming) | Citrate ⇌ H2O + cis-Aconitate | cytosol | 4.2.1.3, 4.2.1.4 | LK06_RS26520 | -
isocitrate hydro-lyase (cis-aconitate-forming) | Isocitrate ⇌ H2O + cis-Aconitate | cytosol | 4.2.1.3 | LK06_RS26520 | -
Succinate:CoA ligase (ADP-forming) | ATP + CoA + Succinate ⇌ ADP + Phosphate + Succinyl-CoA | cytosol | 6.2.1.5 | LK06_RS20330 and LK06_RS20335 | -
succinyl-CoA:enzyme N6-(dihydrolipoyl)lysine S-succinyltransferase | Succinyl-CoA + Dihydrolipoamide ⇌ CoA + S-Succinyldihydrolipoamide | cytosol | 2.3.1.61 | LK06_RS22655 | -
3-Carboxy-1-hydroxypropyl-ThPP:lipoamde | Lipoamide + 3-Carboxy-1-hydroxypropyl-ThPP ⇌ TPP + S-Succinyldihydrolipoamide | cytosol | 1.2.4.2 | LK06_RS22655 | -
2-Oxoglutarate:Thiamin diphosphate 2-oxidoreductase(decarboxylating | 2-Oxoglutarate + TPP + H+ → CO2 + 3-Carboxy-1-hydroxypropyl-ThPP | cytosol | 1.2.4.2 | LK06_RS22655 | -
(S)-malate hydro-lyase (fumarate-forming) | L-Malate ⇌ H2O + Fumarate | cytosol | 4.2.1.2 | LK06_RS21470 or LK06_RS21435 | -
Isocitrate:NADP+ oxidoreductase (decarboxylating) | NADP + Isocitrate ⇌ NADPH + H+ + Oxalosuccinate | cytosol | 1.1.1.42 | LK06_RS02070 | -
oxalosuccinate carboxy-lyase (2-oxoglutarate-forming) | H+ + Oxalosuccinate → CO2 + 2-Oxoglutarate | cytosol | 1.1.1.42, 4.1.1.- | LK06_RS02070 | -

Subsystem: Citrate cycle (TCA cycle)